A KEGG organism pathway
Organism: Alicycliphilus denitrificans K601 (Prokaryotes > Bacteria > Betaproteobacteria > Alicycliphilus)
Derived from the reference map by orthology, which does not show that the pathway is active here.
Only part of this genome's gene assignments is listed here.

Interactions and regulation (reference wiring, genes placed by orthology):
- Sulfate/Thiosulfate is linked to the complex of Alide2_2624 [cysA] + Alide2_2626 [cysU] + Alide2_2627 [cysP] (relation type not given).
- Orthophosphate is linked to Alide2_2664 [pstB] (relation type not given).
- Tungstate is linked to Alide2_3594 [tupC] (relation type not given).
- Orthophosphoric monoester is linked to the complex of Alide2_1989 [phnC] + Alide2_1988 [phnD] (relation type not given).
- Lipopolysaccharide is linked to Alide2_0627 [wzt] (relation type not given).
- L-Glutamate/L-Aspartate is linked to the complex of Alide2_0652 [gltL] + Alide2_4731 [gltI] (relation type not given).
- Fe3+ is linked to Alide2_3435 [afuC]/Alide2_3895 [afuC]/Alide2_4557 [afuC] (relation type not given).
- Molybdate is linked to the complex of Alide2_3591 [modC] + Alide2_2642 [modA]/Alide2_3589 [modA] (relation type not given).
- L-Arginine/L-Ornithine is linked to Alide2_3798 [aotP] (relation type not given).
- Lipopolysaccharide is linked to Alide2_4435 [lptB] (relation type not given).
- Betaine/Choline/L-Proline is linked to Alide2_3752 [proV] (relation type not given).
- L-Valine/L-Leucine/L-Isoleucine is linked to the complex of Alide2_0210 [livG] group (Alide2_0210 [livG], Alide2_0309 [livF], Alide2_0498 [livF], Alide2_1281 [livF], Alide2_1476 [livF], Alide2_1524 [livF], Alide2_1543 [livF], Alide2_2617 [livF], Alide2_3247 [livF], Alide2_3586 [livF], Alide2_3690 [livF], Alide2_4154 [livF], Alide2_4262 [livF], Alide2_4701 [livF]) + Alide2_0308 [livG] group (Alide2_0210 [livG], Alide2_0308 [livG], Alide2_0502 [livG], Alide2_1282 [livG], Alide2_1475 [livG], Alide2_1525 [livG], Alide2_1542 [livG], Alide2_2616 [livG], Alide2_3083 [livG], Alide2_3248 [livG], Alide2_3587 [livG], Alide2_3691 [livG], Alide2_4153 [livG], Alide2_4266 [livG], Alide2_4700 [livG]) + Alide2_4153 [livG] group (Alide2_4153 [livG], Alide2_0209 [livH], Alide2_0307 [livM], Alide2_0500 [livM], Alide2_1283 [livM], Alide2_1474 [livM], Alide2_1526 [livM], Alide2_1541 [livM], Alide2_2615 [livM], Alide2_3084 [livM], Alide2_3249 [livM], Alide2_3582 [livM], Alide2_3692 [livM], Alide2_4264 [livM], Alide2_4699 [livM]) + Alide2_0209 [livH] group (Alide2_0209 [livH], Alide2_0306 [livH], Alide2_0501 [livH], Alide2_1284 [livH], Alide2_1473 [livH], Alide2_1527 [livH], Alide2_1540 [livH], Alide2_2614 [livH], Alide2_3085 [livH], Alide2_3250 [livH], Alide2_3583 [livH], Alide2_3693 [livH], Alide2_4152 [livH], Alide2_4265 [livH], Alide2_4698 [livH]) + Alide2_0208 [livK] group (Alide2_0208 [livK], Alide2_0305 [livK], Alide2_0499 [livK], Alide2_0807 [livK], Alide2_1285 [livK], Alide2_1472 [livK], Alide2_1528 [livK], Alide2_1544 [livK], Alide2_1625 [livK], Alide2_1668 [livK], Alide2_2364 [livK], Alide2_2573 [livK], Alide2_2613 [livK], Alide2_2618 [livK], Alide2_3086 [livK], Alide2_3251 [livK], Alide2_3584 [livK], Alide2_3585 [livK], Alide2_3671 [livK], Alide2_4051 [livK], Alide2_4151 [livK], Alide2_4244 [livK], Alide2_4263 [livK], Alide2_4546 [livK], Alide2_4697 [livK]) (relation type not given).
- Phospholipid is linked to Alide2_0328 [mlaE] (relation type not given).
- Adenosine/Inosine/Uridine is linked to Alide2_3567 [nupA] (relation type not given).
- AI-2/D-Ribose/D-Xylose is linked to the complex of Alide2_4339 [rbsA] + Alide2_4340 [rbsC]/Alide2_4341 [rbsC] (relation type not given).
- sn-Glycerol 3-phosphate is linked to Alide2_0908 [ugpC] (relation type not given).

Genes:
- Alide2_0210: Monosaccharide-transporting ATPase [K01995, K01996]
- Alide2_0308: Sulfate-transporting ATPase [K01995]
- Alide2_0502: Sulfate-transporting ATPase [K01995]
- Alide2_1282: Sulfate-transporting ATPase [K01995]
- Alide2_1475: Monosaccharide-transporting ATPase [K01995]
- Alide2_1525: Monosaccharide-transporting ATPase [K01995]
- Alide2_1542: Sulfate-transporting ATPase [K01995]
- Alide2_2616: Phosphonate-transporting ATPase [K01995]
- Alide2_3083: Monosaccharide-transporting ATPase [K01995]
- Alide2_3248: Monosaccharide-transporting ATPase [K01995]
- Alide2_3587: Monosaccharide-transporting ATPase [K01995]
- Alide2_3691: Monosaccharide-transporting ATPase [K01995]
- Alide2_4153: Monosaccharide-transporting ATPase [K01995, K01998]
- Alide2_4266: Sulfate-transporting ATPase [K01995]
- Alide2_4700: Monosaccharide-transporting ATPase [K01995]
- Alide2_0309: Fe(3+)-transporting ATPase [K01996]
- Alide2_0498: ABC transporter related protein [K01996]
- Alide2_1281: Monosaccharide-transporting ATPase [K01996]
- Alide2_1476: Monosaccharide-transporting ATPase [K01996]
- Alide2_1524: ABC transporter related protein [K01996]
- Alide2_1543: Monosaccharide-transporting ATPase [K01996]
- Alide2_2617: Polyamine-transporting ATPase [K01996]
- Alide2_3247: ABC transporter related protein [K01996]
- Alide2_3586: ABC transporter related protein [K01996]
- Alide2_3690: Monosaccharide-transporting ATPase [K01996]
- Alide2_4154: Fe(3+)-transporting ATPase [K01996]
- Alide2_4262: ABC transporter related protein [K01996]
- Alide2_4701: ABC transporter related protein [K01996]
- Alide2_0209: ABC-type transporter, integral membrane subunit [K01997, K01998]
- Alide2_0306: ABC-type transporter, integral membrane subunit [K01997]
- Alide2_0501: ABC-type transporter, integral membrane subunit [K01997]
- Alide2_1284: ABC-type transporter, integral membrane subunit [K01997]
- Alide2_1473: ABC-type transporter, integral membrane subunit [K01997]
- Alide2_1527: ABC-type transporter, integral membrane subunit [K01997]
- Alide2_1540: ABC-type transporter, integral membrane subunit [K01997]
- Alide2_2614: ABC-type transporter, integral membrane subunit [K01997]
- Alide2_3085: ABC-type transporter, integral membrane subunit [K01997]
- Alide2_3250: ABC-type transporter, integral membrane subunit [K01997]
- Alide2_3583: ABC-type transporter, integral membrane subunit [K01997]
- Alide2_3693: ABC-type transporter, integral membrane subunit [K01997]
- Alide2_4152: ABC-type transporter, integral membrane subunit [K01997]
- Alide2_4265: ABC-type transporter, integral membrane subunit [K01997]
- Alide2_4698: ABC-type transporter, integral membrane subunit [K01997]
- Alide2_0307: ABC-type transporter, integral membrane subunit [K01998]
- Alide2_0500: ABC-type transporter, integral membrane subunit [K01998]
- Alide2_1283: ABC-type transporter, integral membrane subunit [K01998]
- Alide2_1474: ABC-type transporter, integral membrane subunit [K01998]
- Alide2_1526: ABC-type transporter, integral membrane subunit [K01998]
- Alide2_1541: ABC-type transporter, integral membrane subunit [K01998]
- Alide2_2615: ABC-type transporter, integral membrane subunit [K01998]
- Alide2_3084: ABC-type transporter, integral membrane subunit [K01998]
- Alide2_3249: ABC-type transporter, integral membrane subunit [K01998]
- Alide2_3582: ABC-type transporter, integral membrane subunit [K01998]
- Alide2_3692: ABC-type transporter, integral membrane subunit [K01998]
- Alide2_4264: ABC-type transporter, integral membrane subunit [K01998]
- Alide2_4699: ABC-type transporter, integral membrane subunit [K01998]
- Alide2_0208: Extracellular ligand-binding receptor [K01999]
- Alide2_0305: Extracellular ligand-binding receptor [K01999]
- Alide2_0499: hypothetical protein [K01999]
- Alide2_0807: branched-chain amino acid ABC transporter periplasmic protein [K01999]
- Alide2_1285: Extracellular ligand-binding receptor [K01999]
- Alide2_1472: Extracellular ligand-binding receptor [K01999]
- Alide2_1528: Extracellular ligand-binding receptor [K01999]
- Alide2_1544: Extracellular ligand-binding receptor [K01999]
- Alide2_1625: Extracellular ligand-binding receptor [K01999]
- Alide2_1668: Extracellular ligand-binding receptor [K01999]
- Alide2_2364: Extracellular ligand-binding receptor [K01999]
- Alide2_2573: hypothetical protein [K01999]
- Alide2_2613: Extracellular ligand-binding receptor [K01999]
- Alide2_2618: Extracellular ligand-binding receptor [K01999]
- Alide2_3086: Extracellular ligand-binding receptor [K01999]
- Alide2_3251: Extracellular ligand-binding receptor [K01999]
- Alide2_3584: Extracellular ligand-binding receptor [K01999]
- Alide2_3585: Extracellular ligand-binding receptor [K01999]
- Alide2_3671: Extracellular ligand-binding receptor [K01999]
- Alide2_4051: Extracellular ligand-binding receptor [K01999]
- Alide2_4151: Extracellular ligand-binding receptor [K01999]
- Alide2_4244: Extracellular ligand-binding receptor [K01999]
- Alide2_4263: Extracellular ligand-binding receptor [K01999]
- Alide2_4546: Extracellular ligand-binding receptor [K01999]
- Alide2_4697: extracellular ligand-binding receptor [K01999]
- Alide2_3752: glycine betaine/L-proline ABC transporter, ATPase subunit [K02000; EC 7.6.2.9]
- Alide2_3435: Polyamine-transporting ATPase [K02010; EC 7.2.2.7]
- Alide2_3895: Fe(3+)-transporting ATPase [K02010; EC 7.2.2.7]
- Alide2_4557: 2-aminoethylphosphonate ABC transport system, ATP-binding protein component [K02010; EC 7.2.2.7]
- Alide2_3591: molybdate ABC transporter, ATPase subunit [K02017; EC 7.3.2.5]
- Alide2_2642: molybdenum ABC transporter, periplasmic molybdate-binding protein [K02020]
- Alide2_3589: molybdenum ABC transporter, periplasmic molybdate-binding protein [K02020]
- Alide2_2664: phosphate ABC transporter, ATPase subunit [K02036; EC 7.3.2.1]
- Alide2_1989: phosphonate ABC transporter, ATPase subunit [K02041; EC 7.3.2.2]
- Alide2_1988: phosphonate ABC transporter, periplasmic phosphonate-binding protein [K02044]
- Alide2_2624: sulfate ABC transporter, ATPase subunit [K02045; EC 7.3.2.3]
- Alide2_2626: sulfate ABC transporter, inner membrane subunit CysT [K02046]
- Alide2_2627: sulfate ABC transporter, periplasmic sulfate-binding protein [K02048]
- Alide2_0328: protein of unknown function DUF140 [K02066]
- Alide2_0908: Glycerol-3-phosphate-transporting ATPase [K05816; EC 7.6.2.10]
- Alide2_3594: Phosphonate-transporting ATPase [K06857; EC 7.3.2.6]
- Alide2_4435: Sulfate-transporting ATPase [K06861; EC 7.5.2.5]
- Alide2_0627: Teichoic-acid-transporting ATPase [K09691; EC 7.5.2.14]
- Alide2_4731: ABC-type transporter, periplasmic subunit family 3 [K10001]
- Alide2_0652: Phosphonate-transporting ATPase [K10004; EC 7.4.2.1]
- Alide2_3798: Sulfate-transporting ATPase [K10025; EC 7.4.2.1]
- Alide2_4340: ABC-type transporter, integral membrane subunit [K10440]
- Alide2_4341: ABC-type transporter, integral membrane subunit [K10440]
- Alide2_4339: Monosaccharide-transporting ATPase [K10441; EC 7.5.2.7]
- Alide2_3183: lipid A ABC exporter, fused ATPase and inner membrane subunits MsbA [K11085; EC 7.5.2.6]
- Alide2_3033: Nickel-transporting ATPase, Polyamine-transporting ATPase [K13896]
- Alide2_1366: ABC-2 type transporter [K19341]
- Alide2_3567: Monosaccharide-transporting ATPase [K23537]
- Alide2_0643: Xenobiotic-transporting ATPase [K24821]

The pathway described above: ABC transporters - Alicycliphilus denitrificans K601
KEGG pathway adk02010
Class: Environmental Information Processing > Membrane transport

The ATP-binding cassette (ABC) transporters form one of the largest known protein families, and are widespread in bacteria, archaea, and eukaryotes. They couple ATP hydrolysis to active transport of a wide variety of substrates such as ions, sugars, lipids, sterols, peptides, proteins, and drugs. The structure of a prokaryotic ABC transporter usually consists of three components; typically two integral membrane proteins each having six transmembrane segments, two peripheral proteins that bind and hydrolyze ATP, and a periplasmic (or lipoprotein) substrate-binding protein. Many of the genes for the three components form operons as in fact observed in many bacterial and archaeal genomes. On the other hand, in a typical eukaryotic ABC transporter, the membrane spanning protein and the ATP-binding protein are fused, forming a multi-domain protein with the membrane-spanning domain (MSD) and the nucleotide-binding domain (NBD).
